Glycolysis/gluconeogenesis in Staphylococcus epidermidis VCU045
Subsystem of AGORA2 Staphylococcus epidermidis VCU045, a genome-scale metabolic model of Staphylococcus epidermidis VCU045, version 2.01. It holds 31 reactions and 53 genes.

1. alcohol dehydrogenase (ethanol) (ALCD2x), EC 1.1.1.1, 1.1.1.71
   Ethanol + NAD+ <=> Acetaldehyde + H+ + NADH  (cytosol)
   Genes: (SEVCU045_RS10520 or SEVCU045_RS09705 or WP_001832329.1 or WP_001829310.1) or (SEVCU045_RS09705 or SEVCU045_RS10520 or WP_001832329.1 or WP_001829310.1)

2. Aldehyde Dehydrogenase (Acetaldehyde, NAD) (ALDD2x), EC 1.2.1.3, 1.2.1.5
   Acetaldehyde + H2O + NAD+ => Acetate + 2 H+ + NADH  (cytosol)
   Genes: SEVCU045_RS01275 or EQW00_RS04095 or WP_002456688.1 or SEVCU045_RS02930 or EQW00_RS04705 or WP_002469543.1

3. Acetyl Coenzyme A Synthetase (ACS), EC 6.2.1.1
   Acetate + ATP + CoA => Acetyl-CoA + AMP + Diphosphate  (cytosol)

4. pyruvate dehydrogenase (dihydrolipoamide) reversible (PDHbr), EC 2.3.1.12
   S-Acetyldihydrolipoamide + CoA <=> Acetyl-CoA + dihydrolipoamide  (cytosol)
   Genes: SEVCU045_RS04875 or SEVCU045_RS05690

5. pyruvate dehydrogenase (dihydrolipoamide dehydrogenase) (PDHc), EC 1.8.1.4
   dihydrolipoamide + NAD+ => H+ + lipoamide + NADH  (cytosol)
   Genes: SEVCU045_RS04235 or SEVCU045_RS04870 or SEVCU045_RS05675 or SEVCU045_RS08075

6. Thiamin diphosphate carboxylase (THMPPC)
   Acetaldehyde + Thiamine diphosphate <=> Hydroxy ethyl Thiamin diphosphate  (cytosol)
   Genes: (EQW00_RS01655 or SEVCU045_RS11265) or (SEVCU045_RS11265 or EQW00_RS01655)

7. aldehyde dehydrogenase D glyceraldehyde NAD (ALDD8x)
   D-Glyceraldehyde + H2O + NAD+ => D-glycerate + 2 H+ + NADH  (cytosol)
   Genes: SEVCU045_RS01275 or WP_002456688.1 or EQW00_RS04095 or SEVCU045_RS02930 or EQW00_RS04705 or WP_002469543.1

8. Enolase (ENO), EC 4.2.1.11
   D-Glycerate 2-phosphate <=> H2O + Phosphoenolpyruvate  (cytosol)
   Genes: 904321.3.251_3.peg

9. Pyruvate Kinase (PYK), EC 2.7.1.40
   ADP + H+ + Phosphoenolpyruvate => ATP + Pyruvate  (cytosol)
   Genes: 904321.3.2197_36.peg

10. L-Lactate Dehydrogenase (LDH_L), EC 1.1.1.27
   L-lactate + NAD+ <=> H+ + NADH + Pyruvate  (cytosol)
   Genes: (EQW00_RS01975 or SEVCU045_RS03345) or (SEVCU045_RS03345 or EQW00_RS01975)

11. Pyruvate,phosphate dikinase. (PPDK), EC 2.7.9.1
   ATP + phosphate + Pyruvate => AMP + H+ + Phosphoenolpyruvate + Diphosphate  (cytosol)
   Genes: ppdK or SEVCU045_RS00555

12. fructose-1-phosphate kinase (FRUK), EC 2.7.1.56
   ATP + D-Fructose 1-phosphate => ADP + D-Fructose 1,6-bisphosphate + H+  (cytosol)
   Genes: (pfkB or SEVCU045_RS05210) and (SEVCU045_RS08600 or WP_001829786.1)

13. Fructose-Bisphosphate Aldolase (FBA), EC 4.1.2.13
   D-Fructose 1,6-bisphosphate <=> Dihydroxyacetone phosphate + Glyceraldehyde 3-phosphate  (cytosol)
   Genes: 904321.3.2095_5.peg or 904321.3.2232_4.peg

14. Triose-Phosphate Isomerase (TPI), EC 5.3.1.1
   Dihydroxyacetone phosphate <=> Glyceraldehyde 3-phosphate  (cytosol)
   Genes: 904321.3.249_45.peg

15. Glyceraldehyde-3-Phosphate Dehydrogenase (GAPD), EC 1.2.1.12, 1.2.1.59
   Glyceraldehyde 3-phosphate + NAD+ + phosphate <=> 3-Phospho-D-glyceroyl phosphate + H+ + NADH  (cytosol)

16. Acylphosphatase (ACYP), EC 3.6.1.7
   3-Phospho-D-glyceroyl phosphate + H2O => 3-Phospho-D-glycerate + H+ + phosphate  (cytosol)
   Genes: SEVCU045_RS04745

17. Phosphoglycerate Kinase (PGK), EC 2.7.2.3
   3-Phospho-D-glycerate + ATP <=> 3-Phospho-D-glyceroyl phosphate + ADP  (cytosol)
   Genes: 904321.3.248_30.peg

18. Diphosphoglyceromutase (DPGM), EC 5.4.2.4
   3-Phospho-D-glyceroyl phosphate <=> 2,3-bisphosphonato-D-glycerate(5-) + H+  (cytosol)
   Genes: SEVCU045_RS02385

19. D-Glyceraldehyde-3-phosphate:NADP+ oxidoreductase(phosphorylating) (GAPD_NADP), EC 1.2.1.13, 1.2.1.59
   Glyceraldehyde 3-phosphate + NADP+ + phosphate <=> 3-Phospho-D-glyceroyl phosphate + H+ + NADPH  (cytosol)
   Genes: 904321.3.1778_12.peg or 904321.3.2185_15.peg

20. Phosphoglycerate Mutase (PGM), EC 5.4.2.1, 5.4.2.11, 5.4.2.12
   D-Glycerate 2-phosphate <=> 3-Phospho-D-glycerate  (cytosol)
   Genes: 904321.3.1848_33.peg or 904321.3.250_34.peg

21. Fructose-Bisphosphatase (FBP), EC 3.1.3.11
   D-Fructose 1,6-bisphosphate + H2O => D-Fructose 6-phosphate + phosphate  (cytosol)
   Genes: 904321.3.1915_9.peg

22. beta-D-Glucose 6-phosphate ketol-isomerase (G6PI3), EC 5.3.1.9
   beta-D-glucose 6-phosphate <=> D-Fructose 6-phosphate  (cytosol)
   Genes: EQW00_RS09345 or SEVCU045_RS03245

23. Phosphofructokinase (PFK), EC 2.7.1.11
   ATP + D-Fructose 6-phosphate => ADP + D-Fructose 1,6-bisphosphate + H+  (cytosol)
   Genes: 904321.3.2198_22.peg

24. Glucose-6-Phosphate Isomerase (PGI), EC 5.3.1.9
   D-Glucose 6-phosphate <=> D-Fructose 6-phosphate  (cytosol)
   Genes: 904321.3.1713_27.peg

25. aldose 1-epimerase (glucose), reversible (GALM1r), EC 5.1.3.3
   beta D-glucose <=> D-glucose  (cytosol)
   Genes: SEVCU045_RS03490

26. Hexokinase (D-Glucose:ATP) (HEX1), EC 2.7.1.1, 2.7.1.2
   ATP + D-glucose => ADP + D-Glucose 6-phosphate + H+  (cytosol)
   Genes: SEVCU045_RS04090 or EQW00_RS06515

27. alpha-D-Glucose 6-phosphate ketol-isomerase (G6PI), EC 5.3.1.9
   D-Glucose 6-phosphate <=> beta-D-glucose 6-phosphate  (cytosol)
   Genes: SEVCU045_RS03245 or EQW00_RS09345

28. Phosphoglucomutase (PGMT), EC 5.4.2.2, 5.4.2.5, 5.4.2.8
   D-Glucose 1-phosphate <=> D-Glucose 6-phosphate  (cytosol)
   Genes: WP_002456673.1

29. ATPD-glucose 6-phosphotransferase (HEXb), EC 2.7.1.1
   ATP + beta D-glucose => ADP + beta-D-glucose 6-phosphate + H+  (cytosol)
   Genes: SEVCU045_RS04090 or EQW00_RS06515

30. 3-Phospho-D-erythronate hydro-lyase (PEHL)
   3-Phospho-D-erythronate <=> H2O + Phosphoenol-4-deoxy-3-tetrulosonate  (cytosol)
   Genes: menC or SEVCU045_RS01880

31. Phosphofructokinase (PFK_2), EC 2.7.1.11
   ATP + D-Tagatose 6-phosphate => ADP + H+ + D-Tagatose 1,6-biphosphate  (cytosol)
   Genes: ((pfkB or SEVCU045_RS05210) and (SEVCU045_RS08600 or WP_001829786.1)) or SEVCU045_RS00755 or (SEVCU045_RS09815 or SEVCU045_RS09820 or EQW00_RS11005)